# Fatty acid metabolism - Lacimicrobium alkaliphilum
KEGG pathway lal01212
Organism: Lacimicrobium alkaliphilum (Prokaryotes > Bacteria > other Gammaproteobacteria > Lacimicrobium)
Projected from a reference pathway through KEGG orthologs, so not all of it need apply to this organism.
Class: Pathway map

Fatty acid biosynthesis, elongation (module M00083, complete in this genome)
1) Acetyl-[acyl-carrier protein] + Malonyl-[acyl-carrier protein] => Acetoacetyl-[acp]. Acetyl-[acyl-carrier protein] + Malonyl-[acyl-carrier protein] <=> Acetoacetyl-[acp] + CO2 + Acyl-carrier protein (R04355, EC 2.3.1.179, 2.3.1.41). Catalysed by 3-oxoacyl-[acyl-carrier-protein] synthase I: AT746_05125; 3-oxoacyl-[acyl-carrier-protein] synthase II: AT746_08970.
2) Acetoacetyl-[acp] => (3R)-3-Hydroxybutanoyl-[acyl-carrier protein]. (3R)-3-Hydroxybutanoyl-[acyl-carrier protein] + NADP+ <=> Acetoacetyl-[acp] + NADPH + H+ (R04533, EC 1.1.1.100). Catalysed by 3-oxoacyl-[acyl-carrier protein] reductase: fabG (AT746_08960), fabG (AT746_10125), AT746_12875.
3) (3R)-3-Hydroxybutanoyl-[acyl-carrier protein] => But-2-enoyl-[acyl-carrier protein]. (3R)-3-Hydroxybutanoyl-[acyl-carrier protein] <=> But-2-enoyl-[acyl-carrier protein] + H2O (R04428, EC 4.2.1.59). Catalysed by 3-hydroxyacyl-[acyl-carrier protein] dehydratase / trans-2-decenoyl-[acyl-carrier protein] isomerase: AT746_09565; 3-hydroxyacyl-[acyl-carrier-protein] dehydratase: AT746_05425.
4) But-2-enoyl-[acyl-carrier protein] => Butyryl-[acp]. Butyryl-[acp] + NAD+ <=> But-2-enoyl-[acyl-carrier protein] + NADH + H+ (R04429, EC 1.3.1.9). Catalysed by enoyl-[acyl-carrier protein] reductase / trans-2-enoyl-CoA reductase (NAD+): AT746_03830.
5) Butyryl-[acp] + Malonyl-[acyl-carrier protein] => 3-Oxohexanoyl-[acp]. Butyryl-[acp] + Malonyl-[acyl-carrier protein] <=> 3-Oxohexanoyl-[acp] + CO2 + Acyl-carrier protein (R04952, EC 2.3.1.179, 2.3.1.41). Catalysed by 3-oxoacyl-[acyl-carrier-protein] synthase I: AT746_05125; 3-oxoacyl-[acyl-carrier-protein] synthase II: AT746_08970.
6) 3-Oxohexanoyl-[acp] => (3R)-3-Hydroxyhexanoyl-[acyl-carrier protein]. (3R)-3-Hydroxyhexanoyl-[acyl-carrier protein] + NADP+ <=> 3-Oxohexanoyl-[acp] + NADPH + H+ (R04953, EC 1.1.1.100). Catalysed by 3-oxoacyl-[acyl-carrier protein] reductase: fabG, AT746_12875.
7) (3R)-3-Hydroxyhexanoyl-[acyl-carrier protein] => trans-Hex-2-enoyl-[acp]. (3R)-3-Hydroxyhexanoyl-[acyl-carrier protein] <=> trans-Hex-2-enoyl-[acp] + H2O (R04954, EC 4.2.1.59). Catalysed by 3-hydroxyacyl-[acyl-carrier protein] dehydratase / trans-2-decenoyl-[acyl-carrier protein] isomerase: AT746_09565; 3-hydroxyacyl-[acyl-carrier-protein] dehydratase: AT746_05425.
8) trans-Hex-2-enoyl-[acp] => Hexanoyl-[acp]. Hexanoyl-[acp] + NAD+ <=> trans-Hex-2-enoyl-[acp] + NADH + H+ (R04955, EC 1.3.1.9). Catalysed by enoyl-[acyl-carrier protein] reductase / trans-2-enoyl-CoA reductase (NAD+): AT746_03830.
9) Hexanoyl-[acp] + Malonyl-[acyl-carrier protein] => 3-Oxooctanoyl-[acp]. Hexanoyl-[acp] + Malonyl-[acyl-carrier protein] <=> 3-Oxooctanoyl-[acp] + CO2 + Acyl-carrier protein (R04957, EC 2.3.1.179, 2.3.1.41). Catalysed by 3-oxoacyl-[acyl-carrier-protein] synthase I: AT746_05125; 3-oxoacyl-[acyl-carrier-protein] synthase II: AT746_08970.
10) 3-Oxooctanoyl-[acp] => (3R)-3-Hydroxyoctanoyl-[acyl-carrier protein]. (3R)-3-Hydroxyoctanoyl-[acyl-carrier protein] + NADP+ <=> 3-Oxooctanoyl-[acp] + NADPH + H+ (R04536, EC 1.1.1.100). Catalysed by 3-oxoacyl-[acyl-carrier protein] reductase: fabG, AT746_12875.
11) (3R)-3-Hydroxyoctanoyl-[acyl-carrier protein] => trans-Oct-2-enoyl-[acp]. (3R)-3-Hydroxyoctanoyl-[acyl-carrier protein] <=> trans-Oct-2-enoyl-[acp] + H2O (R04537, EC 4.2.1.59). Catalysed by 3-hydroxyacyl-[acyl-carrier protein] dehydratase / trans-2-decenoyl-[acyl-carrier protein] isomerase: AT746_09565; 3-hydroxyacyl-[acyl-carrier-protein] dehydratase: AT746_05425.
12) trans-Oct-2-enoyl-[acp] => Octanoyl-[acp]. Octanoyl-[acp] + NAD+ <=> trans-Oct-2-enoyl-[acp] + NADH + H+ (R04958, EC 1.3.1.9). Catalysed by enoyl-[acyl-carrier protein] reductase / trans-2-enoyl-CoA reductase (NAD+): AT746_03830.
13) Octanoyl-[acp] + Malonyl-[acyl-carrier protein] => 3-Oxodecanoyl-[acp]. Octanoyl-[acp] + Malonyl-[acyl-carrier protein] <=> 3-Oxodecanoyl-[acp] + CO2 + Acyl-carrier protein (R04960, EC 2.3.1.179, 2.3.1.41). Catalysed by 3-oxoacyl-[acyl-carrier-protein] synthase I: AT746_05125; 3-oxoacyl-[acyl-carrier-protein] synthase II: AT746_08970.
14) 3-Oxodecanoyl-[acp] => (3R)-3-Hydroxydecanoyl-[acyl-carrier protein]. (3R)-3-Hydroxydecanoyl-[acyl-carrier protein] + NADP+ <=> 3-Oxodecanoyl-[acp] + NADPH (R04534, EC 1.1.1.100). Catalysed by 3-oxoacyl-[acyl-carrier protein] reductase: fabG, AT746_12875.
15) (3R)-3-Hydroxydecanoyl-[acyl-carrier protein] => trans-Dec-2-enoyl-[acp]. (3R)-3-Hydroxydecanoyl-[acyl-carrier protein] <=> trans-Dec-2-enoyl-[acp] + H2O (R04535, EC 4.2.1.59). Catalysed by 3-hydroxyacyl-[acyl-carrier protein] dehydratase / trans-2-decenoyl-[acyl-carrier protein] isomerase: AT746_09565; 3-hydroxyacyl-[acyl-carrier-protein] dehydratase: AT746_05425.
16) trans-Dec-2-enoyl-[acp] => Decanoyl-[acp]. Decanoyl-[acp] + NAD+ <=> trans-Dec-2-enoyl-[acp] + NADH + H+ (R04961, EC 1.3.1.9). Catalysed by enoyl-[acyl-carrier protein] reductase / trans-2-enoyl-CoA reductase (NAD+): AT746_03830.
17) Decanoyl-[acp] + Malonyl-[acyl-carrier protein] => 3-Oxododecanoyl-[acp]. Decanoyl-[acp] + Malonyl-[acyl-carrier protein] <=> 3-Oxododecanoyl-[acp] + CO2 + Acyl-carrier protein (R04963, EC 2.3.1.179, 2.3.1.41). Catalysed by 3-oxoacyl-[acyl-carrier-protein] synthase I: AT746_05125; 3-oxoacyl-[acyl-carrier-protein] synthase II: AT746_08970.
18) 3-Oxododecanoyl-[acp] => (3R)-3-Hydroxydodecanoyl-[acyl-carrier protein]. (3R)-3-Hydroxydodecanoyl-[acyl-carrier protein] + NADP+ <=> 3-Oxododecanoyl-[acp] + NADPH + H+ (R04964, EC 1.1.1.100). Catalysed by 3-oxoacyl-[acyl-carrier protein] reductase: fabG, AT746_12875.
19) (3R)-3-Hydroxydodecanoyl-[acyl-carrier protein] => trans-Dodec-2-enoyl-[acp]. (3R)-3-Hydroxydodecanoyl-[acyl-carrier protein] <=> trans-Dodec-2-enoyl-[acp] + H2O (R04965, EC 4.2.1.59). Catalysed by 3-hydroxyacyl-[acyl-carrier protein] dehydratase / trans-2-decenoyl-[acyl-carrier protein] isomerase: AT746_09565; 3-hydroxyacyl-[acyl-carrier-protein] dehydratase: AT746_05425.
20) trans-Dodec-2-enoyl-[acp] => Dodecanoyl-[acyl-carrier protein]. Dodecanoyl-[acyl-carrier protein] + NAD+ <=> trans-Dodec-2-enoyl-[acp] + NADH + H+ (R04724, EC 1.3.1.9). Catalysed by enoyl-[acyl-carrier protein] reductase / trans-2-enoyl-CoA reductase (NAD+): AT746_03830.
21) Dodecanoyl-[acyl-carrier protein] + Malonyl-[acyl-carrier protein] => 3-Oxotetradecanoyl-[acp]. Dodecanoyl-[acyl-carrier protein] + Malonyl-[acyl-carrier protein] <=> 3-Oxotetradecanoyl-[acp] + CO2 + Acyl-carrier protein (R04726, EC 2.3.1.179, 2.3.1.41). Catalysed by 3-oxoacyl-[acyl-carrier-protein] synthase I: AT746_05125; 3-oxoacyl-[acyl-carrier-protein] synthase II: AT746_08970.
22) 3-Oxotetradecanoyl-[acp] => (3R)-3-Hydroxytetradecanoyl-[acyl-carrier protein]. (3R)-3-Hydroxytetradecanoyl-[acyl-carrier protein] + NADP+ <=> 3-Oxotetradecanoyl-[acp] + NADPH + H+ (R04566, EC 1.1.1.100). Catalysed by 3-oxoacyl-[acyl-carrier protein] reductase: fabG, AT746_12875.
23) (3R)-3-Hydroxytetradecanoyl-[acyl-carrier protein] => trans-Tetradec-2-enoyl-[acp]. (3R)-3-Hydroxytetradecanoyl-[acyl-carrier protein] <=> trans-Tetradec-2-enoyl-[acp] + H2O (R04568, EC 4.2.1.59). Catalysed by 3-hydroxyacyl-[acyl-carrier protein] dehydratase / trans-2-decenoyl-[acyl-carrier protein] isomerase: AT746_09565; 3-hydroxyacyl-[acyl-carrier-protein] dehydratase: AT746_05425.
24) trans-Tetradec-2-enoyl-[acp] => Tetradecanoyl-[acp]. Tetradecanoyl-[acp] + NAD+ <=> trans-Tetradec-2-enoyl-[acp] + NADH + H+ (R04966, EC 1.3.1.9). Catalysed by enoyl-[acyl-carrier protein] reductase / trans-2-enoyl-CoA reductase (NAD+): AT746_03830.
25) Tetradecanoyl-[acp] + Malonyl-[acyl-carrier protein] => 3-Oxohexadecanoyl-[acp]. Tetradecanoyl-[acp] + Malonyl-[acyl-carrier protein] <=> 3-Oxohexadecanoyl-[acp] + CO2 + Acyl-carrier protein (R04968, EC 2.3.1.179, 2.3.1.41). Catalysed by 3-oxoacyl-[acyl-carrier-protein] synthase I: AT746_05125; 3-oxoacyl-[acyl-carrier-protein] synthase II: AT746_08970.
26) 3-Oxohexadecanoyl-[acp] => (3R)-3-Hydroxypalmitoyl-[acyl-carrier protein]. (3R)-3-Hydroxypalmitoyl-[acyl-carrier protein] + NADP+ <=> 3-Oxohexadecanoyl-[acp] + NADPH + H+ (R04543, EC 1.1.1.100). Catalysed by 3-oxoacyl-[acyl-carrier protein] reductase: fabG, AT746_12875.
27) (3R)-3-Hydroxypalmitoyl-[acyl-carrier protein] => trans-Hexadec-2-enoyl-[acp]. (3R)-3-Hydroxypalmitoyl-[acyl-carrier protein] <=> trans-Hexadec-2-enoyl-[acp] + H2O (R04544, EC 4.2.1.59). Catalysed by 3-hydroxyacyl-[acyl-carrier protein] dehydratase / trans-2-decenoyl-[acyl-carrier protein] isomerase: AT746_09565; 3-hydroxyacyl-[acyl-carrier-protein] dehydratase: AT746_05425.
28) trans-Hexadec-2-enoyl-[acp] => Hexadecanoyl-[acp]. Hexadecanoyl-[acp] + NAD+ <=> trans-Hexadec-2-enoyl-[acp] + NADH + H+ (R04969, EC 1.3.1.9). Catalysed by enoyl-[acyl-carrier protein] reductase / trans-2-enoyl-CoA reductase (NAD+): AT746_03830.

beta-Oxidation (module M00087, complete in this genome)
1) Palmitoyl-CoA => trans-Hexadec-2-enoyl-CoA. Palmitoyl-CoA + FAD <=> trans-Hexadec-2-enoyl-CoA + FADH2 (R01279, EC 1.3.8.7, 1.3.99.-). Catalysed by acyl-CoA dehydrogenase: AT746_01755, AT746_17435; acyl-CoA dehydrogenase: fadE (AT746_09290).
2) trans-Hexadec-2-enoyl-CoA <=> (S)-3-Hydroxyhexadecanoyl-CoA. (S)-3-Hydroxyhexadecanoyl-CoA <=> trans-Hexadec-2-enoyl-CoA + H2O (R04738, EC 4.2.1.17). Catalysed by 3-hydroxyacyl-CoA dehydrogenase / enoyl-CoA hydratase / 3-hydroxybutyryl-CoA epimerase: fadJ (AT746_06300); 3-hydroxyacyl-CoA dehydrogenase / enoyl-CoA hydratase / 3-hydroxybutyryl-CoA epimerase / enoyl-CoA isomerase: fadB (AT746_18385).
3) (S)-3-Hydroxyhexadecanoyl-CoA <=> 3-Oxopalmitoyl-CoA. (S)-3-Hydroxyhexadecanoyl-CoA + NAD+ <=> 3-Oxopalmitoyl-CoA + NADH + H+ (R04737, EC 1.1.1.35). Catalysed by 3-hydroxyacyl-CoA dehydrogenase / enoyl-CoA hydratase / 3-hydroxybutyryl-CoA epimerase: fadJ; 3-hydroxyacyl-CoA dehydrogenase / enoyl-CoA hydratase / 3-hydroxybutyryl-CoA epimerase / enoyl-CoA isomerase: fadB.
4) 3-Oxopalmitoyl-CoA <=> Tetradecanoyl-CoA + Acetyl-CoA. Tetradecanoyl-CoA + Acetyl-CoA <=> CoA + 3-Oxopalmitoyl-CoA (R03991, EC 2.3.1.16). Catalysed by acetyl-CoA acyltransferase: AT746_06295, fadA (AT746_18380).
5) Tetradecanoyl-CoA => trans-Tetradec-2-enoyl-CoA. Tetradecanoyl-CoA + FAD <=> trans-Tetradec-2-enoyl-CoA + FADH2 (R03990, EC 1.3.8.7, 1.3.99.-). Catalysed by acyl-CoA dehydrogenase: AT746_01755, AT746_17435; acyl-CoA dehydrogenase: fadE.
6) trans-Tetradec-2-enoyl-CoA <=> (S)-3-Hydroxytetradecanoyl-CoA. (S)-3-Hydroxytetradecanoyl-CoA <=> trans-Tetradec-2-enoyl-CoA + H2O (R04740, EC 4.2.1.17). Catalysed by 3-hydroxyacyl-CoA dehydrogenase / enoyl-CoA hydratase / 3-hydroxybutyryl-CoA epimerase: fadJ; 3-hydroxyacyl-CoA dehydrogenase / enoyl-CoA hydratase / 3-hydroxybutyryl-CoA epimerase / enoyl-CoA isomerase: fadB.
7) (S)-3-Hydroxytetradecanoyl-CoA <=> 3-Oxotetradecanoyl-CoA. (S)-3-Hydroxytetradecanoyl-CoA + NAD+ <=> 3-Oxotetradecanoyl-CoA + NADH (R04739, EC 1.1.1.35). Catalysed by 3-hydroxyacyl-CoA dehydrogenase / enoyl-CoA hydratase / 3-hydroxybutyryl-CoA epimerase: fadJ; 3-hydroxyacyl-CoA dehydrogenase / enoyl-CoA hydratase / 3-hydroxybutyryl-CoA epimerase / enoyl-CoA isomerase: fadB.
8) 3-Oxotetradecanoyl-CoA <=> Lauroyl-CoA + Acetyl-CoA. Lauroyl-CoA + Acetyl-CoA <=> CoA + 3-Oxotetradecanoyl-CoA (R03858, EC 2.3.1.16). Catalysed by acetyl-CoA acyltransferase: AT746_06295, fadA.
9) Lauroyl-CoA => 2-trans-Dodecenoyl-CoA. Lauroyl-CoA + FAD <=> 2-trans-Dodecenoyl-CoA + FADH2 (R03857, EC 1.3.8.7, 1.3.99.-). Catalysed by acyl-CoA dehydrogenase: AT746_01755, AT746_17435; acyl-CoA dehydrogenase: fadE.
10) 2-trans-Dodecenoyl-CoA <=> (S)-3-Hydroxydodecanoyl-CoA. (S)-3-Hydroxydodecanoyl-CoA <=> 2-trans-Dodecenoyl-CoA + H2O (R04170, EC 4.2.1.17). Catalysed by 3-hydroxyacyl-CoA dehydrogenase / enoyl-CoA hydratase / 3-hydroxybutyryl-CoA epimerase: fadJ; 3-hydroxyacyl-CoA dehydrogenase / enoyl-CoA hydratase / 3-hydroxybutyryl-CoA epimerase / enoyl-CoA isomerase: fadB.
11) (S)-3-Hydroxydodecanoyl-CoA <=> 3-Oxododecanoyl-CoA. (S)-3-Hydroxydodecanoyl-CoA + NAD+ <=> 3-Oxododecanoyl-CoA + NADH + H+ (R04741, EC 1.1.1.35). Catalysed by 3-hydroxyacyl-CoA dehydrogenase / enoyl-CoA hydratase / 3-hydroxybutyryl-CoA epimerase: fadJ; 3-hydroxyacyl-CoA dehydrogenase / enoyl-CoA hydratase / 3-hydroxybutyryl-CoA epimerase / enoyl-CoA isomerase: fadB.
12) 3-Oxododecanoyl-CoA <=> Decanoyl-CoA + Acetyl-CoA. Decanoyl-CoA + Acetyl-CoA <=> CoA + 3-Oxododecanoyl-CoA (R04742, EC 2.3.1.16). Catalysed by acetyl-CoA acyltransferase: AT746_06295, fadA.
13) Decanoyl-CoA => trans-Dec-2-enoyl-CoA. Decanoyl-CoA + FAD <=> trans-Dec-2-enoyl-CoA + FADH2 (R04754, EC 1.3.8.7, 1.3.99.-). Catalysed by acyl-CoA dehydrogenase: AT746_01755, AT746_17435; acyl-CoA dehydrogenase: fadE.
14) trans-Dec-2-enoyl-CoA <=> (S)-Hydroxydecanoyl-CoA. (S)-Hydroxydecanoyl-CoA <=> trans-Dec-2-enoyl-CoA + H2O (R04744, EC 4.2.1.17). Catalysed by 3-hydroxyacyl-CoA dehydrogenase / enoyl-CoA hydratase / 3-hydroxybutyryl-CoA epimerase: fadJ; 3-hydroxyacyl-CoA dehydrogenase / enoyl-CoA hydratase / 3-hydroxybutyryl-CoA epimerase / enoyl-CoA isomerase: fadB.
15) (S)-Hydroxydecanoyl-CoA <=> 3-Oxodecanoyl-CoA. Reaction R04743. No gene is listed for this step.
16) 3-Oxodecanoyl-CoA <=> Octanoyl-CoA + Acetyl-CoA. Octanoyl-CoA + Acetyl-CoA <=> CoA + 3-Oxodecanoyl-CoA (R03778, EC 2.3.1.16). Catalysed by acetyl-CoA acyltransferase: AT746_06295, fadA.
17) Octanoyl-CoA => trans-Oct-2-enoyl-CoA. Octanoyl-CoA + FAD <=> trans-Oct-2-enoyl-CoA + FADH2 (R03777, EC 1.3.8.7, 1.3.99.-). Catalysed by acyl-CoA dehydrogenase: AT746_01755, AT746_17435; acyl-CoA dehydrogenase: fadE.
18) trans-Oct-2-enoyl-CoA <=> (S)-3-Hydroxyoctanoyl-CoA. (S)-3-Hydroxyoctanoyl-CoA <=> trans-Oct-2-enoyl-CoA + H2O (R04746, EC 4.2.1.17). Catalysed by 3-hydroxyacyl-CoA dehydrogenase / enoyl-CoA hydratase / 3-hydroxybutyryl-CoA epimerase: fadJ; 3-hydroxyacyl-CoA dehydrogenase / enoyl-CoA hydratase / 3-hydroxybutyryl-CoA epimerase / enoyl-CoA isomerase: fadB.
19) (S)-3-Hydroxyoctanoyl-CoA <=> 3-Oxooctanoyl-CoA. (S)-3-Hydroxyoctanoyl-CoA + NAD+ <=> 3-Oxooctanoyl-CoA + NADH + H+ (R04745, EC 1.1.1.35). Catalysed by 3-hydroxyacyl-CoA dehydrogenase / enoyl-CoA hydratase / 3-hydroxybutyryl-CoA epimerase: fadJ; 3-hydroxyacyl-CoA dehydrogenase / enoyl-CoA hydratase / 3-hydroxybutyryl-CoA epimerase / enoyl-CoA isomerase: fadB.
20) 3-Oxooctanoyl-CoA <=> Hexanoyl-CoA + Acetyl-CoA. Hexanoyl-CoA + Acetyl-CoA <=> CoA + 3-Oxooctanoyl-CoA (R04747, EC 2.3.1.16). Catalysed by acetyl-CoA acyltransferase: AT746_06295, fadA.
21) Hexanoyl-CoA => trans-Hex-2-enoyl-CoA. Hexanoyl-CoA + FAD <=> trans-Hex-2-enoyl-CoA + FADH2 (R04751, EC 1.3.8.7, 1.3.99.-). Catalysed by acyl-CoA dehydrogenase: AT746_01755, AT746_17435; acyl-CoA dehydrogenase: fadE.
22) trans-Hex-2-enoyl-CoA <=> (S)-Hydroxyhexanoyl-CoA. (S)-Hydroxyhexanoyl-CoA <=> trans-Hex-2-enoyl-CoA + H2O (R04749, EC 4.2.1.17). Catalysed by 3-hydroxyacyl-CoA dehydrogenase / enoyl-CoA hydratase / 3-hydroxybutyryl-CoA epimerase: fadJ; 3-hydroxyacyl-CoA dehydrogenase / enoyl-CoA hydratase / 3-hydroxybutyryl-CoA epimerase / enoyl-CoA isomerase: fadB.
23) (S)-Hydroxyhexanoyl-CoA <=> 3-Oxohexanoyl-CoA. (S)-Hydroxyhexanoyl-CoA + NAD+ <=> 3-Oxohexanoyl-CoA + NADH + H+ (R04748, EC 1.1.1.35). Catalysed by 3-hydroxyacyl-CoA dehydrogenase / enoyl-CoA hydratase / 3-hydroxybutyryl-CoA epimerase: fadJ; 3-hydroxyacyl-CoA dehydrogenase / enoyl-CoA hydratase / 3-hydroxybutyryl-CoA epimerase / enoyl-CoA isomerase: fadB.
24) 3-Oxohexanoyl-CoA <=> Butanoyl-CoA + Acetyl-CoA. Acetyl-CoA + Butanoyl-CoA <=> CoA + 3-Oxohexanoyl-CoA (R01177, EC 2.3.1.16, 2.3.1.9). Catalysed by acetyl-CoA C-acetyltransferase: AT746_08770, AT746_17445, AT746_17450; acetyl-CoA acyltransferase: AT746_06295, fadA.
25) Butanoyl-CoA <=> Crotonoyl-CoA. Butanoyl-CoA + FAD <=> FADH2 + Crotonoyl-CoA (R01175, EC 1.3.8.7, 1.3.99.-). Catalysed by acyl-CoA dehydrogenase: AT746_01755, AT746_17435; acyl-CoA dehydrogenase: fadE.
26) Crotonoyl-CoA <=> (S)-3-Hydroxybutanoyl-CoA. (S)-3-Hydroxybutanoyl-CoA <=> Crotonoyl-CoA + H2O (R03026, EC 4.2.1.17). Catalysed by 3-hydroxyacyl-CoA dehydrogenase / enoyl-CoA hydratase / 3-hydroxybutyryl-CoA epimerase: fadJ; 3-hydroxyacyl-CoA dehydrogenase / enoyl-CoA hydratase / 3-hydroxybutyryl-CoA epimerase / enoyl-CoA isomerase: fadB.
27) (S)-3-Hydroxybutanoyl-CoA <=> Acetoacetyl-CoA. (S)-3-Hydroxybutanoyl-CoA + NAD+ <=> Acetoacetyl-CoA + NADH + H+ (R01975, EC 1.1.1.35). Catalysed by 3-hydroxyacyl-CoA dehydrogenase / enoyl-CoA hydratase / 3-hydroxybutyryl-CoA epimerase: fadJ; 3-hydroxyacyl-CoA dehydrogenase / enoyl-CoA hydratase / 3-hydroxybutyryl-CoA epimerase / enoyl-CoA isomerase: fadB.
28) Acetoacetyl-CoA <=> Acetyl-CoA. 2 Acetyl-CoA <=> CoA + Acetoacetyl-CoA (R00238, EC 2.3.1.16, 2.3.1.9). Catalysed by acetyl-CoA C-acetyltransferase: AT746_08770, AT746_17445, AT746_17450; acetyl-CoA acyltransferase: AT746_06295, fadA.

Fatty acid biosynthesis, initiation (module M00082, complete in this genome)
1) Acetyl-CoA => Malonyl-CoA. ATP + Acetyl-CoA + HCO3- <=> ADP + Orthophosphate + Malonyl-CoA (R00742, EC 6.4.1.2). Catalysed by acetyl-CoA carboxylase, biotin carboxylase subunit: AT746_17205; acetyl-CoA carboxylase carboxyl transferase subunit alpha: AT746_05450; acetyl-CoA carboxylase carboxyl transferase subunit beta: AT746_05160; acetyl-CoA carboxylase biotin carboxyl carrier protein: AT746_17200.
2) Malonyl-CoA => Malonyl-[acyl-carrier protein]. Malonyl-CoA + Acyl-carrier protein <=> CoA + Malonyl-[acyl-carrier protein] (R01626, EC 2.3.1.39). Catalysed by [acyl-carrier-protein] S-malonyltransferase: AT746_08955.
3) From the substrate of step 1: Acetyl-CoA => Acetyl-[acyl-carrier protein]. Reaction R01624. No gene is listed for this step.
4) Acetyl-[acyl-carrier protein] + Malonyl-[acyl-carrier protein] => Acetoacetyl-[acp]. Reaction R04355 (AT746_05125, AT746_08970), as in step 1 of module M00083.
Alternative to steps 3-4: Acetyl-CoA + Malonyl-[acyl-carrier protein] => Acetoacetyl-[acp]. Acetyl-CoA + Malonyl-[acyl-carrier protein] <=> Acetoacetyl-[acp] + CoA + CO2 (R10707, EC 2.3.1.180). Catalysed by 3-oxoacyl-[acyl-carrier-protein] synthase III: AT746_08950.

Further reactions
Hexadecanoic acid => Palmitoyl-CoA. ATP + Hexadecanoic acid + CoA <=> AMP + Palmitoyl-CoA + Diphosphate (R01280, EC 6.2.1.3). Catalysed by long-chain-fatty-acid---CoA ligase: AT746_07670, AT746_17415.
Hexadecanoyl-[acp] => 3-Oxostearoyl-[acp]. Hexadecanoyl-[acp] + Malonyl-[acyl-carrier protein] <=> 3-Oxostearoyl-[acp] + Acyl-carrier protein + CO2 (R07762, EC 2.3.1.179, 2.3.1.41). Catalysed by 3-oxoacyl-[acyl-carrier-protein] synthase I: AT746_05125; 3-oxoacyl-[acyl-carrier-protein] synthase II: AT746_08970.
3-Oxostearoyl-[acp] => (3R)-3-Hydroxyoctadecanoyl-[acyl-carrier protein]. 3-Oxostearoyl-[acp] + NADPH + H+ <=> (3R)-3-Hydroxyoctadecanoyl-[acyl-carrier protein] + NADP+ (R07763, EC 1.1.1.100). Catalysed by 3-oxoacyl-[acyl-carrier protein] reductase: fabG, AT746_12875.
(3R)-3-Hydroxyoctadecanoyl-[acyl-carrier protein] => (2E)-Octadecenoyl-[acp]. (3R)-3-Hydroxyoctadecanoyl-[acyl-carrier protein] <=> (2E)-Octadecenoyl-[acp] + H2O (R07764, EC 2.3.1.-, 4.2.1.-). Catalysed by 3-hydroxyacyl-[acyl-carrier-protein] dehydratase: AT746_05425.
Links Stearoyl-CoA and Oleoyl-CoA. Stearoyl-CoA + 2 Ferrocytochrome b5 + Oxygen + 2 H+ <=> Oleoyl-CoA + 2 Ferricytochrome b5 + 2 H2O (R02222, EC 1.14.19.1). Catalysed by stearoyl-CoA desaturase (Delta-9 desaturase): AT746_12470.

Modules complete in this genome
beta-Oxidation, acyl-CoA synthesis (M00086)
Fatty acid biosynthesis, initiation (M00082)
Fatty acid biosynthesis, elongation (M00083)
beta-Oxidation (M00087)
